Cardiolipin Biosynthesis CL(8:0/8:0/14:0/22:0) (SMP0288421)

Organism: Homo sapiens
Category: Metabolite Pathway / Metabolic

Summary:
Cardiolipin (CL) is an important component of the inner mitochondrial membrane where it constitutes about 20% of the total lipid composition. It is essential for the optimal function of numerous enzymes that are involved in mitochondrial energy metabolism (Wikipedia). Cardiolipin biosynthesis occurs mainly in the mitochondria, but there also exists an alternative synthesis route for CDP-diacylglycerol that takes place in the endoplasmic reticulum. This second route may supplement this pathway. All membrane-localized enzymes are coloured dark green in the image. First, dihydroxyacetone phosphate (or glycerone phosphate) from glycolysis is used by the cytosolic enzyme glycerol-3-phosphate dehydrogenase [NAD(+)] to synthesize sn-glycerol 3-phosphate. Second, the mitochondrial outer membrane enzyme glycerol-3-phosphate acyltransferase esterifies an acyl-group to the sn-1 position of sn-glycerol 3-phosphate to form 1-acyl-sn-glycerol 3-phosphate (lysophosphatidic acid or LPA). Third, the enzyme 1-acyl-sn-glycerol-3-phosphate acyltransferase converts LPA into phosphatidic acid (PA or 1,2-diacyl-sn-glycerol 3-phosphate) by esterifying an acyl-group to the sn-2 position of the glycerol backbone. PA is then transferred to the inner mitochondrial membrane to continue cardiolipin synthesis. Fourth, magnesium-dependent phosphatidate cytidylyltransferase catalyzes the conversion of PA into CDP-diacylglycerol. Fifth, CDP-diacylglycerol--glycerol-3-phosphate 3-phosphatidyltransferase synthesizes phosphatidylglycerophosphate (PGP). Sixth, phosphatidylglycerophosphatase and protein-tyrosine phosphatase dephosphorylates PGP to form phosphatidylglycerol (PG). Last, cardiolipin synthase catalyzes the synthesis of cardiolipin by transferring a phosphatidyl group from a second CDP-diacylglycerol to PG. It requires a divalent metal cation cofactor.

Reactions among these elements:
1. Dihydroxyacetone phosphate + NADH => Glycerol 3-phosphate + NAD; enzyme: Glycerol-3-phosphate dehydrogenase [NAD(+)], cytoplasmic (GPD1)
2. Octanoyl-CoA + Glycerol 3-phosphate => Coenzyme A + LysoPA(8:0/0:0); enzyme: Glycerol-3-phosphate acyltransferase (GPAM)
3. LysoPA(8:0/0:0) + Octanoyl-CoA => Coenzyme A + PA(8:0/8:0); enzyme: 1-Acyl-sn-glycerol-3-phosphate acyltransferase epsilon

Proteins:
Glycerol-3-phosphate dehydrogenase [NAD(+)], cytoplasmic (GPD1, P21695); 1-Acyl-sn-glycerol-3-phosphate acyltransferase epsilon (AGPAT5, Q9NUQ2); Phosphatidate cytidylyltransferase 2 (CDS2, O95674); CDP-diacylglycerol--glycerol-3-phosphate 3-phosphatidyltransferase, mitochondrial (PGS1, Q32NB8); Phosphatidylglycerophosphatase and protein-tyrosine phosphatase 1 (PTPMT1, Q8WUK0); Cardiolipin synthase (CRLS1, Q9UJA2); Glycerol-3-phosphate acyltransferase

Genes in the diagram:
GPAM

Metabolites:
CDP-DG(14:0/22:0); Coenzyme A; Cytidine monophosphate; Cytidine triphosphate; Dihydroxyacetone phosphate; Glycerol 3-phosphate; Hydrogen Ion; LysoPA(8:0/0:0); NAD; NADH; Octanoyl-CoA; PA(8:0/8:0); PG(16:0/16:0); Phosphate; Pyrophosphate; Water

References:
PMID 16678169, PMID 21173190, PMID 22409430, PMID 16460752, PMID 24549054, PMID 7772607, PMID 14702039, PMID 17974005